One subsystem of Generated by homology with MetaCyc database (JunGeng/Microbiota-D3), a genome-scale metabolic model of Enterococcus faecalis V583: 5 reactions and 5 genes.

1. 4-hydroxy-tetrahydrodipicolinate synthase, EC 4.3.3.7
   L-aspartate 4-semialdehyde + pyruvate -> (2S,4S)-4-hydroxy-2,3,4,5-tetrahydrodipicolinate + H+ + H2O  (system)
   Genes: NP_814913.1
   Evidence: PMID 20503968

2. 4-hydroxy-tetrahydrodipicolinate reductase, EC 1.17.1.8
   (2S,4S)-4-hydroxy-2,3,4,5-tetrahydrodipicolinate + NADH-P-OR-NOP + H+ -> (S)-2,3,4,5-tetrahydrodipicolinate + NAD(P)+ + H2O  (system)
   Genes: NP_815274.1
   Evidence: PMID 4378965

3. diaminopimelate decarboxylase, EC 4.1.1.20
   meso-diaminopimelate + H+ -> CO2 + L-lysine  (system)
   Genes: NP_815225.1

4. aspartate kinase;aspartokinase, EC 2.7.2.4
   ATP + L-aspartate -> ADP + L-aspartyl-4-phosphate  (system)
   Genes: NP_814159.1

5. aspartate semialdehyde dehydrogenase;aspartate-beta-semialdehyde dehydrogenase;aspartate-semialdehyde dehydrogenase, EC 1.2.1.11
   L-aspartate 4-semialdehyde + NADP+ + phosphate <-> L-aspartyl-4-phosphate + NADPH + H+  (system)
   Genes: NP_814912.1

Subsystem: L-lysine biosynthesis VI